blankName (saracardoso/Metabolic_Models): Cysteine and methionine metabolism
Organism: Homo sapiens
40 reactions and 39 genes.

1. MAR03877, EC 3.3.1.1
   H2O + SAH => adenosine + homocysteine  (cytosol)
   Genes: AHCY or AHCYL2 or AHCYL1
   Evidence: PMID 8093102
   KEGG R00192; MetaNetX MNXR95492

2. MAR03879, EC 4.2.1.22
   homocysteine + serine => H2O + L-cystathionine  (cytosol)
   Genes: CBS
   Evidence: PMID 681363
   Rhea 10113, 10112; KEGG R01290; MetaNetX MNXR97019 Closed in the default model.

3. MAR03881, EC 4.4.1.1
   H2O + L-cystathionine => 2-oxobutyrate + cysteine + H+ + NH3  (cytosol)
   Genes: CTH
   Evidence: PMID 10212249, 629532
   Rhea 14006, 14005; KEGG R01001; MetaNetX MNXR97012

4. MAR03912, EC 2.6.1.1, 2.6.1.3
   AKG + cysteine <=> glutamate + mercaptopyruvate  (cytosol)
   Genes: GOT1 or GOT2
   Evidence: PMID 7426616, 7719646
   KEGG R00895; MetaNetX MNXR96990

5. MAR05391, EC 2.6.1.5
   4-methylthio-2-oxobutanoic acid + glutamate => AKG + methionine  (cytosol)
   Genes: TAT
   KEGG R07396; MetaNetX MNXR95923 Closed in the default model.

6. MAR08066, EC 2.6.1.1, 2.6.1.3
   3-sulfopyruvate + glutamate <=> AKG + L-cysteate  (cytosol)
   Genes: GOT1 or GOT2
   KEGG R02433; MetaNetX MNXR95161

7. MAR03875, EC 2.5.1.6
   ATP + H2O + methionine => Pi + PPi + SAM  (cytosol)
   Genes: MAT2B or MAT1A or MAT2A
   Evidence: PMID 7213623
   KEGG R00177; MetaNetX MNXR101407

8. MAR05390, EC 1.4.3.2
   H2O + methionine + O2 => 4-methylthio-2-oxobutanoic acid + H+ + H2O2 + NH3  (cytosol)
   Genes: IL4I1
   KEGG R00648; MetaNetX MNXR101478

9. Methionine Transaminase, EC 3.1.1.3
   methionine + pyruvate => alanine + 4-Methyl-Thio-Oxo-Butyrate  (cytosol)
   Evidence: PMID 1770796, 3689352, 7848263, 619045 Closed in the default model.

10. Methionine Decarboxylase, EC 3.1.1.3
   H+ + 4-Methyl-Thio-Oxo-Butyrate => CO2 + 3-Methyl-Thio-Propionate  (cytosol)
   Evidence: PMID 100496, 619045 Closed in the default model.

11. MAR03928, EC 2.8.1.2
   H+ + mercaptopyruvate + sulfite => H2S2O3 + pyruvate  (cytosol)
   Genes: MPST or TST
   Evidence: PMID 1953758, 851908
   KEGG R03105; MetaNetX MNXR105354, MNXR107950 Closed in the default model.

12. L-Cysteine L-Homocysteine-Lyase (Deaminating), EC 4.4.1.1
   cysteine + H2O <=> H+ + H2S + NH4+ + pyruvate  (cytosol)
   Genes: CTH
   Evidence: PMID 10212249, 629532
   MetaNetX MNXR105313

13. MAR04323, EC 4.2.1.22
   H+ + H2S + serine => cysteine + H2O  (cytosol)
   Genes: CBS
   Evidence: PMID 681363
   KEGG R00891; MetaNetX MNXR105314, MNXR96986 Closed in the default model.

14. MAR03996, EC 1.8.1.6
   cystine + H+ + NADH <=> 2 cysteine + NAD+  (cytosol)
   KEGG R00892; MetaNetX MNXR106737

15. MAR04302, EC 4.4.1.1, 4.4.1.8
   cysteine + H2O => 2 H+ + H2S + NH3 + pyruvate  (cytosol)
   Genes: CTH
   Evidence: PMID 10212249, 629532
   KEGG R00782; MetaNetX MNXR105313, MNXR96994

16. MAR08685
   3-mercaptolactate + cysteine + NAD+ => 3-mercaptolactate-cysteine-disulfide + H+ + NADH  (cytosol)
   MetaNetX MNXR101418 Closed in the default model.

17. Formation of Sulfocysteine
   cysteine + H+ + sulfite => S-Sulfo-L-Cysteine  (cytosol)
   Evidence: PMID 2621485
   MetaNetX MNXR104355 Closed in the default model.

18. MAR06515, EC 2.8.1.2
   mercaptopyruvate + sulfite => pyruvate + thiosulfate  (cytosol)
   Genes: MPST or TST
   KEGG R03105; MetaNetX MNXR107950

19. MAR06518, EC 2.8.1.2
   hydrogen-cyanide + mercaptopyruvate => H+ + pyruvate + thiocyanate  (cytosol)
   Genes: MPST or TST
   KEGG R03106; MetaNetX MNXR101422

20. MAR03917, EC 2.1.1.13
   5-methyl-THF + homocysteine => H+ + methionine + THF  (cytosol)
   Genes: MTR
   Evidence: PMID 7961628, 9013615
   KEGG R00946; MetaNetX MNXR101481 Closed in the default model.

21. MAR03920, EC 3.1.1.2
   H2O + homocysteine-thiolactone <=> H+ + homocysteine  (cytosol)
   Genes: PON1 or PON3 or PON2
   Evidence: PMID 12234471, 11226414
   MetaNetX MNXR103581

22. Formation of Homocystine
   2 GSH + L-Homocystine <=> GSSG + 2 homocysteine  (cytosol)
   Evidence: PMID 6808450, 24302617

23. MAR03919, EC 3.5.1.14
   H2O + N-acetylmethionine => acetate + methionine  (cytosol)
   Genes: ABHD14A-ACY1 or ACY1
   Evidence: PMID 9518469
   MetaNetX MNXR103709 Closed in the default model.

24. MAR03995, EC 1.8.1.9
   cystine + H+ + NADPH => 2 cysteine + NADP+  (cytosol)
   Genes: ATG9B or TXNRD2 or TXNRD3 or TXNRD1
   Evidence: PMID 18042542
   KEGG R00116; MetaNetX MNXR105303 Closed in the default model.

25. MAR05381
   PAPS + thioredoxin => 2 H+ + oxidized thioredoxin + PAP + sulfite  (cytosol)
   Genes: SULT1A3
   KEGG R02021; MetaNetX MNXR102376 Closed in the default model.

26. MAR05385, EC 5.3.1.23
   methylthioribose-1p => S-methyl-5-thio-D-ribulose-1-phosphate  (cytosol)
   Genes: MRI1
   Rhea 19990, 19989; KEGG R04420; MetaNetX MNXR101759

27. MAR05386, EC 4.2.1.109
   S-methyl-5-thio-D-ribulose-1-phosphate => 2,3-diketo-5-methylthiopentyl-1-phosphate + H2O  (cytosol)
   Genes: APIP
   KEGG R07392; MetaNetX MNXR101445

28. Acireductone Synthase, EC 3.1.3.77
   2,3-diketo-5-methylthiopentyl-1-phosphate + H2O => 1,2-dihydroxy-5-(methylthio)pent-1-en-3-one + Pi  (cytosol)
   Genes: ENOPH1
   Evidence: PMID 21749716
   KEGG R07395; MetaNetX MNXR126089

29. Acireductone Dixoygenase 1, EC 1.13.11.54
   1,2-dihydroxy-5-(methylthio)pent-1-en-3-one + O2 => 4-methylthio-2-oxobutanoic acid + formate + 2 H+  (cytosol)
   Genes: ADI1
   Evidence: PMID 21749716
   Rhea 24505, 24504; KEGG R07364; MetaNetX MNXR95227

30. MAR05418, EC 2.3.1.1
   CoA + H+ + N-acetylmethionine => acetyl-CoA + methionine  (mitochondria)
   Genes: NAGS
   Evidence: PMID 12594532, 12459178
   MetaNetX MNXR103591 Closed in the default model.

31. MAR05419, EC 2.3.1.1
   CoA + H+ + N-acetyl-L-cysteine <=> acetyl-CoA + cysteine  (mitochondria)
   Genes: NAGS
   Evidence: PMID 8898873, 7126172
   MetaNetX MNXR103637

32. MAR06519, EC 1.1.1.27
   3-mercaptolactate + NAD+ => H+ + mercaptopyruvate + NADH  (cytosol)
   Genes: LDHB or UEVLD or LDHC or LDHAL6A or LDHAL6B
   KEGG R03104; MetaNetX MNXR107949 Closed in the default model.

33. MAR06520, EC 2.8.1.1
   hydrogen-cyanide + thiosulfate => H+ + sulfite + thiocyanate  (mitochondria)
   Genes: MPST or TST
   Evidence: PMID 1953758, 9070219
   KEGG R01931; MetaNetX MNXR96956 Closed in the default model.

34. MAR04189, EC 1.8.3.1
   H2O + O2 + sulfite => H2O2 + sulfate  (mitochondria)
   Genes: SUOX
   Evidence: PMID 12763039, 16475804, 17459792
   Rhea 24601, 24600; KEGG R00533; MetaNetX MNXR104649 Closed in the default model.

35. MAR08062
   dehydroalanine + NADPH + PAPS => L-cysteate + NADP+ + PAP  (cytosol)
   Genes: SULT1A3
   MetaNetX MNXR94779 Closed in the default model.

36. MAR08068, EC 1.1.1.37
   (S)-3-sulfolactate + NAD+ <=> 3-sulfopyruvate + H+ + NADH  (cytosol)
   Genes: MDH1 or MDH1B
   Rhea 28197, 28194; KEGG R05693; MetaNetX MNXR104442

37. MAR08069, EC 1.1.1.37
   (S)-3-sulfolactate + NAD+ <=> 3-sulfopyruvate + H+ + NADH  (mitochondria)
   Genes: MDH2
   Rhea 28197, 28194; KEGG R05693; MetaNetX MNXR104442

38. MAR08067, EC 2.6.1.1, 2.6.1.3
   3-sulfopyruvate + glutamate <=> AKG + L-cysteate  (mitochondria)
   Genes: GOT2
   KEGG R02433; MetaNetX MNXR95161

39. MAR08682
   cystine + 2 GSH => 2 cysteine + GSSG  (cytosol)
   MetaNetX MNXR97000 Closed in the default model.

40. Hypotaurine Oxidase, Extracellular
   O2 + 2 hypotaurine => 2 taurine  (extracellular)
   MetaNetX MNXR100764 Closed in the default model.

Genes: MAT2B, MAT1A, MAT2A, AHCY, AHCYL2, AHCYL1, CBS, CTH, GOT1, GOT2, MTR, ABHD14A-ACY1, ACY1, PON1, PON3, PON2, MPST, TST, ATG9B, TXNRD2, TXNRD3, TXNRD1, SUOX, SULT1A3, MRI1, APIP, ENOPH1, ADI1, IL4I1, TAT, NAGS, LDHB, UEVLD, LDHC, LDHAL6A, LDHAL6B, MDH1, MDH1B, MDH2